Protein export - Gemella sp. ND 6198
KEGG pathway geq03060
Organism: Gemella sp. ND 6198 (Prokaryotes > Bacteria > Bacilli > Gemella)
Derived from the reference map by orthology, which does not show that the pathway is active here.
Only part of this genome's gene assignments is listed here.
Class: Genetic Information Processing > Folding, sorting and degradation

The protein export is the active transport of proteins from the cytoplasm to the exterior of the cell, or to the periplasmic compartment in Gram-negative bacteria. The sec dependent pathway is the general protein export system that transports newly synthesized proteins into or across the cell membrane. The translocation channel is formed from a conserved trimeric membrane protein complex, called the Sec61/SecY complex. The twin-arginine translocation (Tat) pathway is another protein transport system that transports folded proteins in bacteria, archaea, and chloroplasts. Many Tat systems comprise three functionally different membrane proteins, TatA, TatB, and TatC, but TatA and TatE seem to have overlapping functions, with TatA having by far the more important role.

Genes:
* ffs (CG018_05340): signal recognition particle 4.5S RNA [K01983]
* secA (CG018_07230): preprotein translocase subunit SecA [K03070; EC 7.4.2.8]
* lepB (CG018_05165): signal peptidase I [K03100; EC 3.4.21.89]
* tatC (CG018_03845): sec-independent protein translocase protein TatC [K03118]
* yajC (CG018_05450): preprotein translocase subunit YajC [K03210]
